Faecalibacterium_prausnitzii_SL3_3_kbase_refined (hzauzqy/Exogenous-Nutrients): Cell wall biosynthesis
Organism: Faecalibacterium prausnitzii
40 reactions and 29 genes.

reaction | equation | compartment | EC | gene rule | PMID
ACM6PH: N-acetylmuramate 6-phosphate hydrolase | N-acetylmuramate 6-phosphate + H2O => N-acetyl-D-glucosamine 6-phosphate(2-) + D-lactate | cytosol | 4.2.1.126 | Faecalibacterium_prausnitzii_SL3_3.fna_assembly.RAST.CDS.1883 | -
AGM3PA: N-Acetyl-D-glucosamine(anhydrous)N-Acetylmuramyl-tripeptide amidase | N-Acetyl-D-glucosamine(anhydrous)N-Acetylmuramyl-tripeptide + H2O => L-alanine-D-glutamate-meso-2,6-diaminoheptanedioate + N-Acetyl-D-glucosamine(anhydrous)N-Acetylmuramic acid | cytosol | - | Faecalibacterium_prausnitzii_SL3_3.fna_assembly.RAST.CDS.3286 or Faecalibacterium_prausnitzii_SL3_3.fna_assembly.RAST.CDS.1644 | -
AM3PA: anhydrous-N-Acetylmuramyl-tripeptide amidase | 1,6-anhydrous-N-Acetylmuramyl-tripeptide + H2O => L-alanine-D-glutamate-meso-2,6-diaminoheptanedioate + 1,6-anhydrous-N-Acetylmuramate | cytosol | - | Faecalibacterium_prausnitzii_SL3_3.fna_assembly.RAST.CDS.3286 or Faecalibacterium_prausnitzii_SL3_3.fna_assembly.RAST.CDS.1644 | -
AM4PA: anhydrous-N-Acetylmuramyl-tetrapeptide amidase | 1,6-anhydrous-N-Acetylmuramyl-tetrapeptide + H2O => L-alanine-D-glutamate-meso-2,6-diaminoheptanedioate-D-alanine + 1,6-anhydrous-N-Acetylmuramate | cytosol | - | Faecalibacterium_prausnitzii_SL3_3.fna_assembly.RAST.CDS.1644 or Faecalibacterium_prausnitzii_SL3_3.fna_assembly.RAST.CDS.3286 | -
CDPGLYCGPT: CDP-glycerol polyglycerophosphate glycerophosphotransferase | N-Acetyl-beta-D-mannosaminyl-1,4-N-acetyl-D- glucosaminyldiphosphoundecaprenol + 45 CDPglycerol <=> 45 CMP + 45 H+ + Prenol-45n teichoic acid | cytosol | - | - | -
ALAPGPL: D-alanine-polyphosphoribitol ligase | 45 D-alanine + 45 ATP + Prenol-45n teichoic acid => 45 AMP + 45 H2O + 45 Diphosphate + Prenol-45n teichoic acid-alanine substituted | cytosol | - | - | -
TECAAE: Teichoic acid D-alanine substituted export | Peptidoglycan polymer (n-1 subunits) + Prenol-45n teichoic acid-alanine substituted <=> glycerol teichoic acid (n=45), linked, D-ala substituted + Undecaprenyl phosphate | cytosol | - | Faecalibacterium_prausnitzii_SL3_3.fna_assembly.RAST.CDS.1375 | -
ACGAMT: UDP-N-acetylglucosamine:undecaprenylphosphate N-acetylglucosamine -1-phosphate transferase | UDP-N-acetyl-alpha-D-glucosamine(2-) + Undecaprenyl phosphate => UMP + Undecaprenyl diphospho N-acetyl-glucosamine | cytosol | - | - | -
TECA4S: Minor teichoic acid synthesis (n=30) | H2O + 30 UDP-N-acetyl-D-galactosamine(2-) + 30 UDPglucose <=> minor teichoic acid (acetylgalactosamine glucose phosphate, n=30) + 30 UDP + 30 UMP | cytosol | - | - | -
PAPPT2: phospho-N-acetylmuramoyl-pentapeptide-transferase (gamma-glutamate) | UDP-N-acetylmuramoyl-L-alanyl-gamma-D-glutamyl-L-lysyl-D-alanyl-D-alanine + Undecaprenyl phosphate => Undecaprenyl-diphospho-N-acetylmuramoyl-L-alanyl-gamma-D-glutamyl-L-lysyl-D-alanyl-D-alanine + UMP | cytosol | 2.7.8.13 | Faecalibacterium_prausnitzii_SL3_3.fna_assembly.RAST.CDS.2997 or Faecalibacterium_prausnitzii_SL3_3.fna_assembly.RAST.CDS.1592 | -
UAGPT2: UDP-N-acetylglucosamine-N-acetylmuramyl-(pentapeptide)pyrophosphoryl-undecaprenol N-acetylglucosamine transferase | Undecaprenyl-diphospho-N-acetylmuramoyl-L-alanyl-gamma-D-glutamyl-L-lysyl-D-alanyl-D-alanine + UDP-N-acetyl-alpha-D-glucosamine(2-) => H+ + Undecaprenyl-diphospho-N-acetylmuramoyl-(N-acetylglucosamine)-L-alanyl-gamma-D-glutamyl-L-lysyl-D-alanyl-D-alanine + UDP | cytosol | 2.4.1.227 | Faecalibacterium_prausnitzii_SL3_3.fna_assembly.RAST.CDS.1594 | -
GLNSP2: glutamine synthetase (uaaGgla) | ATP + Ammonium + Undecaprenyl-diphospho-N-acetylmuramoyl-(N-acetylglucosamine)-L-alanyl-gamma-D-glutamyl-L-lysyl-D-alanyl-D-alanine => ADP + H+ + phosphate + Undecaprenyl-diphospho-N-acetylmuramoyl-(N-acetylglucosamine)-L-alanyl-D-isoglutaminyl-L-lysyl-D-alanyl-D-alanine | cytosol | 6.3.1.2, 6.3.5.- | Faecalibacterium_prausnitzii_SL3_3.fna_assembly.RAST.CDS.3106 | -
PAPPT3: phospho-N-acetylmuramoyl-pentapeptide-transferase (meso-2,6-diaminopimelate) | Undecaprenyl phosphate + UDP-N-acetylmuramoyl-L-alanyl-D-glutamyl-meso-2,6-diaminopimeloyl-D-alanyl-D-alanine => Undecaprenyl-diphospho-N-acetylmuramoyl-L-alanyl-D-glutamyl-meso-2,6-diaminopimeloyl-D-alanyl-D-alanine + UMP | cytosol | 2.7.8.13 | Faecalibacterium_prausnitzii_SL3_3.fna_assembly.RAST.CDS.1592 or Faecalibacterium_prausnitzii_SL3_3.fna_assembly.RAST.CDS.2997 | -
UAGPT3: UDP-N-acetylglucosamine-N-acetylmuramyl-(pentapeptide)pyrophosphoryl-undecaprenol N-acetylglucosamine transferase | UDP-N-acetyl-alpha-D-glucosamine(2-) + Undecaprenyl-diphospho-N-acetylmuramoyl-L-alanyl-D-glutamyl-meso-2,6-diaminopimeloyl-D-alanyl-D-alanine => H+ + Undecaprenyl-diphospho-N-acetylmuramoyl-(N-acetylglucosamine)-L-ala-D-glu-meso-2,6-diaminopimeloyl-D-ala-D-ala + UDP | cytosol | 2.4.1.227 | Faecalibacterium_prausnitzii_SL3_3.fna_assembly.RAST.CDS.1594 | -
GLNSP3: glutamine synthetase (uaagmda) | ATP + Ammonium + Undecaprenyl-diphospho-N-acetylmuramoyl-(N-acetylglucosamine)-L-ala-D-glu-meso-2,6-diaminopimeloyl-D-ala-D-ala => ADP + H+ + phosphate + Undecaprenyl-diphospho-N-acetylmuramoyl-(N-acetylglucosamine)-L-alanyl-D-glutaminyl-meso-2,6-diaminopimeloyl-D-alanyl-D-alanine | cytosol | 6.3.1.2 | Faecalibacterium_prausnitzii_SL3_3.fna_assembly.RAST.CDS.3106 | -
PEPGLY: Peptidoglycan subunit synthesis | Peptidoglycan polymer (n-1 subunits) + H+ + Undecaprenyl-diphospho-N-acetylmuramoyl-(N-acetylglucosamine)-L-ala-D-glu-meso-2,6-diaminopimeloyl-D-ala-D-ala => Peptidoglycan polymer (n subunits) + CO2 + Undecaprenyl diphosphate | cytosol | - | Faecalibacterium_prausnitzii_SL3_3.fna_assembly.RAST.CDS.2261 | -
UDCPDP: undecaprenyl-diphosphatase | H2O + Undecaprenyl diphosphate => H+ + phosphate + Undecaprenyl phosphate | cytosol | - | Faecalibacterium_prausnitzii_SL3_3.fna_assembly.RAST.CDS.941 | -
TECAGE: Teichoic acid glucose substituted export | Peptidoglycan polymer (n-1 subunits) + Prenol-45n teichoic acid-glucose substituted <=> glycerol teichoic acid (n=45), linked, glucose substituted + Undecaprenyl phosphate | cytosol | - | Faecalibacterium_prausnitzii_SL3_3.fna_assembly.RAST.CDS.1375 | -
TECAUE: Teichoic acid unsubstituted export | Peptidoglycan polymer (n-1 subunits) + Prenol-45n teichoic acid <=> glycerol teichoic acid (n=45), linked, unsubstituted + Undecaprenyl phosphate | cytosol | - | Faecalibacterium_prausnitzii_SL3_3.fna_assembly.RAST.CDS.1375 | -
PGPGT: Polyglycerol-phosphate alpha-glucosyltransferase | Prenol-45n teichoic acid + 45 UDPglucose <=> 45 H+ + Prenol-45n teichoic acid-glucose substituted + 45 UDP | cytosol | - | - | -
G1PACT: glucosamine-1-phosphate N-acetyltransferase | Acetyl-CoA + D-Glucosamine 1-phosphate => N-Acetyl-D-glucosamine 1-phosphate + CoA + H+ | cytosol | 2.3.1.157, 2.3.1.4 | Faecalibacterium_prausnitzii_SL3_3.fna_assembly.RAST.CDS.1622 and Faecalibacterium_prausnitzii_SL3_3.fna_assembly.RAST.CDS.1622 | -
GLNSP1: glutamine synthetase (uaaAgld) | ATP + Ammonium + Undecaprenyl-diphospho-N-acetylmuramoyl-(N-acetylglucosamine)-L-alanyl-D-glutamyl-L-lysyl-D-alanyl-D-alanine => ADP + H+ + phosphate + Undecaprenyl-diphospho-N-acetylmuramoyl-(N-acetylglucosamine)-L-alanyl-D-glutaminyl-L-lysyl-D-alanyl-D-alanine | cytosol | 6.3.1.2 | Faecalibacterium_prausnitzii_SL3_3.fna_assembly.RAST.CDS.3106 | -
MDDCP1: murein D,D-carboxypeptidase (murein5px4p) (periplasm) | H2O + two disacharide linked murein units, pentapeptide crosslinked tetrapeptide (A2pm->D-ala) (middle of chain) <=> D-alanine + two disacharide linked murein units, tetrapeptide corsslinked tetrapeptide (A2pm->D-ala) (middle of chain) | cytosol | - | Faecalibacterium_prausnitzii_SL3_3.fna_assembly.RAST.CDS.2126 or Faecalibacterium_prausnitzii_SL3_3.fna_assembly.RAST.CDS.1946 or Faecalibacterium_prausnitzii_SL3_3.fna_assembly.RAST.CDS.3402 or Faecalibacterium_prausnitzii_SL3_3.fna_assembly.RAST.CDS.2266 or Faecalibacterium_prausnitzii_SL3_3.fna_assembly.RAST.CDS.988 or Faecalibacterium_prausnitzii_SL3_3.fna_assembly.RAST.CDS.685 or Faecalibacterium_prausnitzii_SL3_3.fna_assembly.RAST.CDS.1372 | -
MDDCP4: murein D,D-carboxypeptidase (murein5p4p) (periplasm) | H2O + two linked disacharide pentapeptide and tetrapeptide murein units (uncrosslinked, middle of chain) <=> D-alanine + two linked disacharide tetrapeptide murein units (uncrosslinked, middle of chain) | cytosol | - | Faecalibacterium_prausnitzii_SL3_3.fna_assembly.RAST.CDS.1946 or Faecalibacterium_prausnitzii_SL3_3.fna_assembly.RAST.CDS.2126 or Faecalibacterium_prausnitzii_SL3_3.fna_assembly.RAST.CDS.988 or Faecalibacterium_prausnitzii_SL3_3.fna_assembly.RAST.CDS.685 or Faecalibacterium_prausnitzii_SL3_3.fna_assembly.RAST.CDS.1372 or Faecalibacterium_prausnitzii_SL3_3.fna_assembly.RAST.CDS.3402 or Faecalibacterium_prausnitzii_SL3_3.fna_assembly.RAST.CDS.2266 | -
TECA3S180: Stearoyl-lipoteichoic acid synthesis n=24 unlinked D-alanine substituted | 24 D-alanine + 24 ATP + Stearoyllipoteichoic acid (n=24), linked, unsubstituted => 24 AMP + 24 H2O + 24 Diphosphate + Stearoyllipoteichoic acid (n=24), linked, D-alanine substituted | cytosol | - | - | -
MDDEP4: murein D,D-endopeptidase (murein4px4px4p) (periplasm) | H2O + three disacharide linked murein units (tetrapeptide crosslinked tetrapeptide (A2pm->D-ala) & tetrapeptide corsslinked tetrapepti... <Preview truncated at 128 characters> <=> three disacharide linked murein units (tetrapeptide crosslinked tetrapeptide (A2pm->D-ala), one uncrosslinked tetrapaptide) (mid... <Preview truncated at 128 characters> | cytosol | - | Faecalibacterium_prausnitzii_SL3_3.fna_assembly.RAST.CDS.3402 or Faecalibacterium_prausnitzii_SL3_3.fna_assembly.RAST.CDS.2266 or Faecalibacterium_prausnitzii_SL3_3.fna_assembly.RAST.CDS.685 or Faecalibacterium_prausnitzii_SL3_3.fna_assembly.RAST.CDS.1372 or Faecalibacterium_prausnitzii_SL3_3.fna_assembly.RAST.CDS.988 or Faecalibacterium_prausnitzii_SL3_3.fna_assembly.RAST.CDS.2126 or Faecalibacterium_prausnitzii_SL3_3.fna_assembly.RAST.CDS.1946 | -
PGAMT: phosphoglucosamine mutase | D-Glucosamine 1-phosphate <=> D-Glucosamine 6-phosphate | cytosol | 5.4.2.10 | Faecalibacterium_prausnitzii_SL3_3.fna_assembly.RAST.CDS.278 or Faecalibacterium_prausnitzii_SL3_3.fna_assembly.RAST.CDS.2811 or Faecalibacterium_prausnitzii_SL3_3.fna_assembly.RAST.CDS.2090 | -
SUDPMGT: Stearoyl-UDP-glucosyltransferase monoglucosyl | 1,2-Diacyl-sn-glycerol (dioctadecanoyl, n-C18:0) + UDPglucose => H+ + Monoglucosyl-1,2 distearoylglycerol + UDP | cytosol | - | - | -
SUDPDGT: Stearoyl-UDP-glucosyltransferase diglucosyl | Monoglucosyl-1,2 distearoylglycerol + UDPglucose => Diglucosyl-1,2 distearoylglycerol + H+ + UDP | cytosol | - | - | -
TECA1S180: stearoyl-lipoteichoic acid synthesis (n=24), linked, unsubstituted | 24 CDPglycerol + Diglucosyl-1,2 distearoylglycerol <=> 24 CMP + 24 H+ + Stearoyllipoteichoic acid (n=24), linked, unsubstituted | cytosol | - | - | -
TECA2S180: Stearoyl-lipoteichoic acsd synthesis n=24 linked glucose substituted | Stearoyllipoteichoic acid (n=24), linked, unsubstituted + 24 UDPglucose <=> 24 H+ + Stearoyllipoteichoic acid (n=24), linked, glucose substituted + 24 UDP | cytosol | - | - | -
TECA5S180: stearoyl-lipoteichoic acid synthesis (n=24), linked, N-acetylglucosamine substituted | Stearoyllipoteichoic acid (n=24), linked, unsubstituted + 24 UDP-N-acetyl-alpha-D-glucosamine(2-) <=> 24 H+ + Stearoyllipoteichoic acid (n=24), linked, N-acetyl-D-glucosamine + 24 UDP | cytosol | - | - | -
TDPDRE: DTDP-4-Dehydrorhamnose 3, 5-Epimerase | dTDP-4-dehydro-6-deoxy-alpha-D-glucose(2-) => dTDP-4-dehydro-6-deoxy-L-mannose(2-) | cytosol | 5.1.3.13 | Faecalibacterium_prausnitzii_SL3_3.fna_assembly.RAST.CDS.1373 | -
TDPDRR2: dTDP-6-deoxy-L-mannose:NADP+ 4-oxidoreductase | GDP-L-rhamnose + NADP+ <=> GDP-4-oxo-L-rhamnose + H+ + NADPH | cytosol | - | Faecalibacterium_prausnitzii_SL3_3.fna_assembly.RAST.CDS.3309 or Faecalibacterium_prausnitzii_SL3_3.fna_assembly.RAST.CDS.294 | -
UAAGLAA: UDP-N-acetylmuramoyl-L-alanyl-D-glutamyl-L-lysine:alanyl-D-alanine | D-Alanyl-D-alanine + ATP + UDP-N-acetylmuramoyl-L-alanyl-gamma-D-glutamyl-L-lysine <=> ADP + H+ + phosphate + UDP-N-acetylmuramoyl-L-alanyl-gamma-D-glutamyl-L-lysyl-D-alanyl-D-alanine | cytosol | - | Faecalibacterium_prausnitzii_SL3_3.fna_assembly.RAST.CDS.1591 | -
UAPGR: UDP-N-acetylenolpyruvoylglucosamine reductase | H+ + NADPH + UDP-N-acetyl-3-O-(1-carboxyvinyl)-D-glucosamine => NADP+ + UDP-N-acetylmuramate | cytosol | 1.3.1.98 | Faecalibacterium_prausnitzii_SL3_3.fna_assembly.RAST.CDS.3338 | -
UAMAS: UDP-N-acetylmuramoyl-L-alanine synthetase | L-alanine + ATP + UDP-N-acetylmuramate => ADP + H+ + phosphate + UDP-N-acetylmuramoyl-L-alanine | cytosol | 6.3.2.8 | Faecalibacterium_prausnitzii_SL3_3.fna_assembly.RAST.CDS.1472 | -
UAMAGS: UDP-N-acetylmuramoyl-L-alanyl-D-glutamate synthetase | ATP + D-Glutamate + UDP-N-acetylmuramoyl-L-alanine => ADP + H+ + phosphate + UDP-N-acetylmuramoyl-L-alanyl-D-glutamate | cytosol | 6.3.2.9 | Faecalibacterium_prausnitzii_SL3_3.fna_assembly.RAST.CDS.3153 | -
UAAGDS: UDP-N-acetylmuramoyl-L-alanyl-D-glutamyl-meso-2,6-diaminopimelate synthetase | meso-2,6-Diaminoheptanedioate + ATP + UDP-N-acetylmuramoyl-L-alanyl-D-glutamate => ADP + H+ + phosphate + UDP-N-acetylmuramoyl-L-alanyl-D-gamma-glutamyl-meso-2,6-diaminopimelate | cytosol | 6.3.2.13 | Faecalibacterium_prausnitzii_SL3_3.fna_assembly.RAST.CDS.1596 | -
UGMDDS: UDP-N-acetylmuramoyl-L-alanyl-D-glutamyl-meso-2,6-diaminopimeloyl-D-alanyl-D-alanine synthetase | D-Alanyl-D-alanine + ATP + UDP-N-acetylmuramoyl-L-alanyl-D-gamma-glutamyl-meso-2,6-diaminopimelate => ADP + H+ + phosphate + UDP-N-acetylmuramoyl-L-alanyl-D-glutamyl-meso-2,6-diaminopimeloyl-D-alanyl-D-alanine | cytosol | 6.3.2.10 | Faecalibacterium_prausnitzii_SL3_3.fna_assembly.RAST.CDS.1591 | -